One subsystem of AGORA2 Dorea formicigenerans ATCC 27755, a genome-scale metabolic model of Dorea formicigenerans ATCC 27755, version 2.01: 30 reactions and 23 genes.

1. alkaline phosphatase (Dihydroneopterin), EC 3.1.3.1
   7,8-dihydroneopterin 3-triphosphate(4-) + 3 H2O → Dihydroneopterin + 2 H+ + 3 phosphate  (cytosol)
   Genes: g.1356.peg.435

2. dihydroneopterin aldolase, EC 4.1.2.25
   Dihydroneopterin → 2-Amino-4-hydroxy-6-hydroxymethyl-7,8-dihydropteridine + glycolaldehyde  (cytosol)
   Genes: 411461.4.1871_7.peg

3. dihydropteroate synthase, EC 2.5.1.15
   2-Amino-4-hydroxy-6-hydroxymethyl-7,8-dihydropteridine + 4-Aminobenzoate → Dihydropteroate + H2O  (cytosol)
   Genes: g.1356.peg.94

4. dihydrofolate synthase, EC 6.3.2.12
   ATP + Dihydropteroate + L-glutamate → ADP + 7,8-Dihydrofolate + H+ + phosphate  (cytosol)
   Genes: 411461.4.1263_11_19.peg or 411461.4.1867_11_19.peg

5. dihydrofolate reductase, EC 1.5.1.3
   7,8-Dihydrofolate + NADP+ ⇌ Folate + NADPH  (cytosol)
   Genes: g.1356.peg.2217

6. Dihydrofolate Reductase, EC 1.5.1.3
   7,8-Dihydrofolate + H+ + NADPH ⇌ NADP+ + 5,6,7,8-Tetrahydrofolate  (cytosol)
   Genes: 411461.4.748_12.peg

7. Folylpolyglutamate Synthetase, EC 6.3.2.17
   ATP + 4 L-glutamate + 5,6,7,8-Tetrahydrofolate → pentaglutamyl folate (THF) + ADP + 3 H2O + H+ + phosphate  (cytosol)
   Genes: 411461.4.peg.1263 or 411461.4.peg.1867

8. TetrahydrofolateL-glutamate gamma-ligase (ADP-forming), EC 6.3.2.17
   ATP + L-glutamate + 5,6,7,8-Tetrahydrofolate → ADP + H+ + phosphate + Tetrahydrofolyl-[Glu](2)  (cytosol)
   Genes: 411461.4.1263_11_19.peg or 411461.4.1867_11_19.peg

9. Formate-Tetrahydrofolate Ligase, EC 6.3.2.17
   ATP + Formate + 5,6,7,8-Tetrahydrofolate → 10-Formyltetrahydrofolate + ADP + phosphate  (cytosol)
   Genes: g.1356.peg.842

10. Folylpolyglutamate Synthetase (10Fthf), EC 6.3.2.17
   10-Formyltetrahydrofolate + ATP + 4 L-glutamate → 10-formyltetrahydrofolate-[Glu](5) + ADP + 3 H2O + H+ + phosphate  (cytosol)
   Genes: (g.1356.peg.810 or g.1356.peg.320) and (g.1356.peg.320 or g.1356.peg.810)

11. Methenyltetrahydrofolate Cyclohydrolase, EC 3.5.4.9
   H2O + 5,10-Methenyltetrahydrofolate ⇌ 10-Formyltetrahydrofolate + H+  (cytosol)
   Genes: g.1356.peg.842 or (g.1356.peg.1772 and g.1356.peg.1772)

12. Glutamate formiminotransferase (EC 2.1.2.5) @ Glutamate formyltransferase
   5-Formiminotetrahydrofolate + L-glutamate ⇌ N-Formimidoyl-L-glutamate + H+ + 5,6,7,8-Tetrahydrofolate  (cytosol)
   Genes: g.1356.peg.1783

13. Glycine Cleavage System, EC 2.1.2.10
   Glycine + NAD+ + 5,6,7,8-Tetrahydrofolate → CO2 + 5,10-Methylenetetrahydrofolate + NADH + Ammonium  (cytosol)
   Genes: g.1356.peg.1233

14. methylenetetrahydrofolate reductase NADPH2, EC 1.5.1.20
   5-Methyltetrahydrofolate + NADP+ ⇌ 2 H+ + 5,10-Methylenetetrahydrofolate + NADPH  (cytosol)
   Genes: g.1356.peg.2800

15. Methylenetetrahydrofolate Dehydrogenase (NADP), EC 1.5.1.5
   5,10-Methylenetetrahydrofolate + NADP+ ⇌ 5,10-Methenyltetrahydrofolate + NADPH  (cytosol)
   Genes: g.1356.peg.1772 and g.1356.peg.1772

16. aminomethyltransferase
   5-formyltetrahydrofolate(2-) + H+ ⇌ H2O + 5,10-Methenyltetrahydrofolate  (cytosol)
   Genes: g.1356.peg.1233

17. Formiminotetrahydrofolate Cyclodeaminase (Ec 4.3.1.4), EC 3.2.1.18
   5-Formiminotetrahydrofolate + 2 H+ ⇌ 5,10-Methenyltetrahydrofolate + Ammonium  (cytosol)
   Genes: g.1356.peg.1151

18. 2-amino-4-hydroxy-6-hydroxymethyldihydropteridine diphosphokinase, EC 2.7.6.3
   2-Amino-4-hydroxy-6-hydroxymethyl-7,8-dihydropteridine + ATP → 2-Amino-4-hydroxy-6-hydroxymethyl-7,8-dihydropteridine diphosphate + AMP + H+  (cytosol)
   Genes: 411461.4.1871_7.peg

19. dihydropteroate synthase, EC 2.5.1.15
   2-Amino-4-hydroxy-6-hydroxymethyl-7,8-dihydropteridine diphosphate + 4-Aminobenzoate → Dihydropteroate + Diphosphate  (cytosol)
   Genes: 411461.4.1870.peg

20. dihydroneopterin aldolase, EC 4.1.2.25
   Dihydroneopterin → 6-hydroxymethyl dihydropterin + glycolaldehyde  (cytosol)
   Genes: 411461.4.peg.1871

21. 6-hydroxymethyl-dihydropterin pyrophosphokinase, EC 2.7.6.3
   6-hydroxymethyl dihydropterin + ATP → 6-hydroxymethyl-dihydropterin pyrophosphate + AMP + H+  (cytosol)
   Genes: 411461.4.peg.1871

22. dihydropteroate synthase, EC 2.5.1.15
   4-Aminobenzoate + 6-hydroxymethyl-dihydropterin pyrophosphate → Dihydropteroate + Diphosphate  (cytosol)
   Genes: 411461.4.peg.1870

23. Meso-diaminopimelate D-dehydrogenase, EC 1.4.1.16
   meso-2,6-Diaminoheptanedioate + H2O + NADP+ ⇌ H+ + L-2-Amino-6-oxopimelate + NADPH + Ammonium  (cytosol)
   Genes: 411461.4.1301.peg

24. Dihydroneopterin triphosphate pyrophosphatase, EC 3.6.1.-
   7,8-dihydroneopterin 3-triphosphate(4-) + H2O → Dihydroneopterin monophosphate + H+ + Diphosphate  (cytosol)

25. Dihydroneopterin monophosphate dephosphorylase, EC 3.6.1.-
   Dihydroneopterin monophosphate + H2O → Dihydroneopterin + phosphate  (cytosol)

26. 5-Formethyltetrahydrofolate Cyclo-Ligase, EC 6.3.3.2
   5-formyltetrahydrofolate(2-) + ATP → ADP + 5,10-Methenyltetrahydrofolate + phosphate  (cytosol)
   Genes: g.1356.peg.973

27. GTP 7, 8-8, 9-Dihydrolase, EC 3.5.4.16
   GTP + H2O → Formamidopyrimidine nucleoside triphosphate  (cytosol)
   Genes: g.1356.peg.306

28. Formamidopyrimidine Nucleoside Triphosphate 7, 8-8, 9-Dihydrolase, EC 3.5.4.16
   Formamidopyrimidine nucleoside triphosphate + H2O → 2,5-Diaminopyrimidine nucleoside triphosphate + Formate + H+  (cytosol)
   Genes: g.1356.peg.306

29. GTP 7, 8-8, 9-Dihydrolase, EC 3.5.4.16
   2,5-Diaminopyrimidine nucleoside triphosphate → 2,5-Diamino-6-(5-triphosphoryl-3,4-trihydroxy-2-oxopentyl)- amino-4-oxopyrimidine  (cytosol)
   Genes: g.1356.peg.306

30. 2-Amino-4-Hydroxy-6- (Erythro-1, 2, 3-Trihydroxypropyl) Dihydropteridine Triphosphate 7, 8-8, 9-Dihydrolase, EC 3.5.4.16
   7,8-dihydroneopterin 3-triphosphate(4-) + H2O → 2,5-Diamino-6-(5-triphosphoryl-3,4-trihydroxy-2-oxopentyl)- amino-4-oxopyrimidine  (cytosol)
   Genes: g.1356.peg.306

Genes: g.1356.peg.435, 411461.4.1301.peg, g.1356.peg.2217, 411461.4.748_12.peg, 411461.4.1263_11_19.peg, 411461.4.1867_11_19.peg, 411461.4.1871_7.peg, 411461.4.peg.1871, g.1356.peg.94, 411461.4.peg.1870, 411461.4.1870.peg, g.1356.peg.1233, g.1356.peg.1151, 411461.4.peg.1263, 411461.4.peg.1867, g.1356.peg.810, g.1356.peg.320, g.1356.peg.973, g.1356.peg.842, g.1356.peg.1783, g.1356.peg.2800, g.1356.peg.1772, g.1356.peg.306

Subsystem: Folate metabolism